Porphyrin and chlorophyll metabolism in Trueperella bernardiae
Subsystem of 59561.26 (emmamglass/ProbioticsAndWomensHealth), a genome-scale metabolic model of Trueperella bernardiae. It holds 12 reactions and 16 genes.
The model file names no subsystems; reactions are grouped by the subsystem or pathway that their identifiers have in BiGG, VMH, KEGG or MetaCyc, so a group may be only a fragment of its pathway.
The model names genes by KEGG entries, such as bpsa:BBU_1201. These are probably homologs, not this organism's own genes.

reaction | equation | compartment | EC | gene rule | PMID
CobT | Dimethylbenzimidazole + Nicotinate ribonucleotide <=> Niacin + alpha-Ribazole 5'-phosphate + H+ | cytosol | 2.4.2.21 | bpsa:BBU_1201 or bpl:BURPS1106A_1037 | -
alpha-ribazole 5-phosphate phosphatase | H2O + alpha-Ribazole 5'-phosphate => alpha-Ribazole + Phosphate | cytosol | 3.1.3.73 | mit:OCO_46890 | -
precorrin-8X methylmutase | Cobalt-precorrin 8 <=> Cobyrinate + H+ | cytosol | 5.4.1.2, 5.4.99.60 | nsp:BMF81_01282 | -
Precorrin 8X 11,12-methylmutase | Precorrin 8 + 3 H+ <=> Hydrogenobyrinate | cytosol | 5.4.1.2, 5.4.99.61 | nsp:BMF81_01282 | -
S-Adenosyl-L-Methionine:Cobalt-Precorrin-5B (C1)-Methyltransferase | Cobalt-precorrin 5B + S-Adenosyl-L-methionine <=> Cobalt-precorrin 6 + S-Adenosyl-homocysteine + H+ | cytosol | 2.1.1.195 | pth:PTH_0951 or fpa:FPR_29210 or fpr:FP2_02770 | -
Uroporphyrinogen Methyltransferase | UroporphyrinogenIII + 2 S-Adenosyl-L-methionine <=> Precorrin 2 + 2 S-Adenosyl-homocysteine + H+ | cytosol | 2.1.1.107 | glu:F0M17_13460 | -
Precorrin 5 <=> Precorrin 6X | Precorrin 5 + H2O + S-Adenosyl-L-methionine <=> Precorrin 6A + S-Adenosyl-homocysteine + Acetate + 2 H+ | cytosol | 2.1.1.152 | ica:Intca_0163 | -
Anaerobic Cobalt Chelatase | Co2+ + Sirohydrochlorin <=> Cobalt-precorrin 2 + 2 H+ | cytosol | 4.99.1.3 | kal:KALB_1452 | -
Coproporphyrinogen-Iii:S-Adenosyl-L-Methionine Oxidoreductase(Decarboxylating) | CoproporphyrinogenIII + 2 S-Adenosyl-L-methionine <=> ProtoporphyrinogenIX + 2 CO2 + 2 L-Methionine + 2 5'-Deoxyadenosine | cytosol | 1.3.98.3, 1.3.99.22 | pbor:BSF38_01521 | -
Protoporphyrinogen Oxidase (Ppox) | 3 O2 + 2 ProtoporphyrinogenIX <=> 6 H2O + 2 Protoporphyrin | cytosol | 1.3.3.4 | lxx:Lxx01060 | -
Magnesium-protoporphyrin IX chelatase | Mg + Protoporphyrin + H2O + ATP <=> Mg-protoporphyrin IX + ADP + Phosphate + 3 H+ | cytosol | 6.6.1.1 | mka:MK0192 or synr:KR49_04940 | -
FCLT | Fe2+ + Protoporphyrin <=> Heme + 2 H+ | cytosol | 4.99.1.1 | soo:FBF35_02515 or tpy:CQ11_06710 | -

Genes: mka:MK0192, synr:KR49_04940, bpsa:BBU_1201, bpl:BURPS1106A_1037, nsp:BMF81_01282, pth:PTH_0951, fpa:FPR_29210, fpr:FP2_02770, mit:OCO_46890, glu:F0M17_13460, soo:FBF35_02515, tpy:CQ11_06710, ica:Intca_0163, kal:KALB_1452, pbor:BSF38_01521, lxx:Lxx01060